target_model_temp_malcoa (kaist-sbml/gem): Propanoate metabolism
Organism: an organism or community that the file does not name
4 reactions and 4 genes.

1. propanoyl-CoA:formate C-propanoyltransferase
   Formate + Propanoyl-CoA <=> 2-Oxobutanoate + CoA  (cytoplasm)
   Genes: SVEN_RS15050

2. 1-aminocyclopropane-1-carboxylate aminohydrolase (isomerizing);
   Ammonium + 2-Oxobutanoate <=> 1-Aminocyclopropane-1-carboxylate + H2O  (cytoplasm)
   Genes: SVEN_RS07535

3. (2S,3R)-3-hydroxybutane-1,2,3-tricarboxylate pyruvate-lyase (succinate-forming)
   Pyruvate + Succinate <=> (2S,3R)-3-hydroxybutane-1,2,3-tricarboxylate  (cytoplasm)
   Genes: SVEN_RS27705

4. 2-Hydroxybutane-1,2,3-tricarboxylate hydro-lyase
   2-methylcitrate(3-) <=> (Z)-but-2-ene-1,2,3-tricarboxylate + H2O  (cytoplasm)
   Genes: SVEN_RS27700